One carbon pool by folate in an organism or community that the file does not name
Subsystem of bin4.mdl (vicru93/Community-scale-metabolic-modelling-in-AD), a genome-scale metabolic model of an organism or community that the file does not name. It holds 8 reactions and 11 genes.
The model file names no subsystems; reactions are grouped by the subsystem or pathway that their identifiers have in BiGG, VMH, KEGG or MetaCyc, so a group may be only a fragment of its pathway.

1. 5,10-methylenetetrahydrofolate:NADP+ oxidoreductase (rxn00907_c0), EC 1.5.1.5
   NADP + 5-10-Methylenetetrahydrofolate ⇌ NADPH + 5-10-Methenyltetrahydrofolate  (cytosol)
   Genes: bin4_IDBA_re-assembly_contigs.fa_assembly.RAST.CDS.777

2. 5,10-Methenyltetrahydrofolate 5-hydrolase(decyclizing) (rxn01211_c0), EC 3.5.4.9
   H2O + 5-10-Methenyltetrahydrofolate ⇌ H+ + 10-Formyltetrahydrofolate  (cytosol)
   Genes: bin4_IDBA_re-assembly_contigs.fa_assembly.RAST.CDS.777

3. rxn03005 (rxn03005_c0), EC 2.1.2.2
   2 H+ + Tetrahydrofolate + N-Formyl-GAR ⇌ H2O + 5-10-Methenyltetrahydrofolate + GAR  (cytosol)
   Genes: bin4_IDBA_re-assembly_contigs.fa_assembly.RAST.CDS.1123_mRNA and bin4_IDBA_re-assembly_contigs.fa_assembly.RAST.CDS.1123

4. S-Aminomethyldihydrolipoylprotein:(6S)-tetrahydrofolate aminomethyltransferase (ammonia-forming) (rxn01652_c0), EC 2.1.2.10
   H2O + 5-10-Methenyltetrahydrofolate ⇌ H+ + 5-Formyltetrahydrofolate  (cytosol)
   Genes: bin4_IDBA_re-assembly_contigs.fa_assembly.RAST.CDS.573_mRNA and bin4_IDBA_re-assembly_contigs.fa_assembly.RAST.CDS.573

5. 5-Formyltetrahydrofolate cyclo-ligase (ADP-forming) (rxn01653_c0), EC 6.3.3.2
   ATP + 5-Formyltetrahydrofolate → ADP + Phosphate + 5-10-Methenyltetrahydrofolate  (cytosol)
   Genes: bin4_IDBA_re-assembly_contigs.fa_assembly.RAST.CDS.480_mRNA and bin4_IDBA_re-assembly_contigs.fa_assembly.RAST.CDS.480

6. Dihydrofolate:NADP+ oxidoreductase (rxn01602_c0), EC 1.5.1.3
   Folate + NADPH + H+ → NADP + Dihydrofolate  (cytosol)

7. 5,6,7,8-Tetrahydrofolate:NADP+ oxidoreductase (rxn00686_c0), EC 1.5.1.3
   NADPH + H+ + Dihydrofolate → NADP + Tetrahydrofolate  (cytosol)

8. Formate:tetrahydrofolate ligase (ADP-forming) (rxn00690_c0), EC 6.3.4.3
   ATP + Formate + Tetrahydrofolate → ADP + Phosphate + 10-Formyltetrahydrofolate  (cytosol)
   Genes: bin4_IDBA_re-assembly_contigs.fa_assembly.RAST.CDS.1889_mRNA and bin4_IDBA_re-assembly_contigs.fa_assembly.RAST.CDS.1169_mRNA and bin4_IDBA_re-assembly_contigs.fa_assembly.RAST.CDS.1889 and bin4_IDBA_re-assembly_contigs.fa_assembly.RAST.CDS.1169